Pathway: Ribosome - Picosynechococcus sp. PCC 11901
KEGG pathway pip03010
Organism: Picosynechococcus sp. PCC 11901 (Prokaryotes > Bacteria > Cyanobacteriota > Picosynechococcus)
Derived from the reference map by orthology, which does not show that the pathway is active here.
Only part of this genome's gene assignments is listed here.
Class: Genetic Information Processing > Translation

Genes
  rplK (FEK30_09220): large subunit ribosomal protein L11 [K02867]
  rplN (FEK30_09085): large subunit ribosomal protein L14 [K02874]
  rplP (FEK30_09070): large subunit ribosomal protein L16 [K02878]
  rplQ (FEK30_09160): large subunit ribosomal protein L17 [K02879]
  rplT (FEK30_15145): large subunit ribosomal protein L20 [K02887]
  rplU (FEK30_06530): large subunit ribosomal protein L21 [K02888]
  FEK30_09060: 50S ribosomal protein L22 [K02890]
  rplY (FEK30_08525): large subunit ribosomal protein L25 [K02897]
  FEK30_09180: 50S ribosomal protein L31 [K02909]
  rpmG (FEK30_06950): large subunit ribosomal protein L33 [K02913]
  rpmH (FEK30_09460): large subunit ribosomal protein L34 [K02914]
  rpmI (FEK30_15150): large subunit ribosomal protein L35 [K02916]
  rpmJ (FEK30_09140): large subunit ribosomal protein L36 [K02919]
  rplE (FEK30_09095): large subunit ribosomal protein L5 [K02931]
  FEK30_09615: S1 RNA-binding domain-containing protein [K02945]
  rpsK (FEK30_09150): small subunit ribosomal protein S11 [K02948]
  rpsM (FEK30_09145): small subunit ribosomal protein S13 [K02952]
  rpsN (FEK30_06040): small subunit ribosomal protein S14 [K02954]
  rpsO (FEK30_13560): small subunit ribosomal protein S15 [K02956]
  rpsP (FEK30_06685): small subunit ribosomal protein S16 [K02959]
  rpsQ (FEK30_09080): small subunit ribosomal protein S17 [K02961]
  rpsR (FEK30_06955): small subunit ribosomal protein S18 [K02963]
  rpsS (FEK30_09055): small subunit ribosomal protein S19 [K02965]
  rpsB (FEK30_14120): small subunit ribosomal protein S2 [K02967]
  rpsC (FEK30_09065): small subunit ribosomal protein S3 [K02982]
  rpsD (FEK30_14690): small subunit ribosomal protein S4 [K02986]
  rpsE (FEK30_09115): small subunit ribosomal protein S5 [K02988]
  rpsG (FEK30_14595): small subunit ribosomal protein S7 [K02992]
  rpsH (FEK30_09100): small subunit ribosomal protein S8 [K02994]
  rpsI (FEK30_09175): small subunit ribosomal protein S9 [K02996]
